One subsystem of AGORA2 Bacillus amyloliquefaciens Y2, a genome-scale metabolic model of Bacillus amyloliquefaciens Y2, version 2.01: 10 reactions and 12 genes.

1. 5aizc decarboxylase, EC 4.1.1.21
   5-amino-1-(5-phospho-D-ribosyl)imidazole-4-carboxylate + H+ -> 5-amino-1-(5-phospho-D-ribosyl)imidazole + CO2  (cytosol)
   Genes: (MUS_RS03310 and MUS_RS03305) or MUS_RS03310 or MUS_RS03305
   MetaNetX MNXR81638

2. allantoinase, EC 3.5.2.5
   Allantoin + H2O -> allantoate + H+  (cytosol)
   Genes: MUS_RS16475
   MetaNetX MNXR81659

3. 5-Nucleotidase (IMP), EC 3.1.3.5, 3.1.3.99
   H2O + IMP -> Inosine + phosphate  (cytosol)
   Genes: MUS_RS04660 or MUS_RS03900
   Rhea 27721; KEGG R01126; MetaNetX MNXR102030

4. Purine-Nucleoside Phosphorylase (Inosine), EC 2.4.2.1, 2.4.2.15
   Inosine + phosphate <-> Hypoxanthine + alpha-D-Ribose 1-phosphate  (cytosol)
   Genes: MUS_RS01090 or MUS_RS12200
   Rhea 27649; KEGG R01863; MetaNetX MNXR103347

5. Purine-Nucleoside Phosphorylase (Deoxyinosine), EC 2.4.2.1, 2.4.2.4
   Deoxyinosine + phosphate <-> 2-Deoxy-D-ribose 1-phosphate + Hypoxanthine  (cytosol)
   Genes: MUS_RS12200 or MUS_RS01090
   Rhea 27753; KEGG R02748; MetaNetX MNXR103348

6. Purine-Nucleoside Phosphorylase (Deoxyadenosine), EC 2.4.2.1
   2-deoxyadenosine + phosphate <-> 2-Deoxy-D-ribose 1-phosphate + Adenine  (cytosol)
   Genes: MUS_RS12200 or MUS_RS01090
   Rhea 27745; KEGG R02557; MetaNetX MNXR103344

7. Purine-Nucleoside Phosphorylase (Deoxyguanosine), EC 2.4.2.1, 2.4.2.4
   Deoxyguanosine + phosphate <-> 2-Deoxy-D-ribose 1-phosphate + Guanine  (cytosol)
   Genes: MUS_RS01090 or MUS_RS12200
   Rhea 27741; KEGG R01969; MetaNetX MNXR103346

8. Purine-Nucleoside Phosphorylase (Guanosine), EC 2.4.2.1, 2.4.2.15
   Guanosine + phosphate <-> Guanine + alpha-D-Ribose 1-phosphate  (cytosol)
   Genes: MUS_RS12200 or MUS_RS01090
   Rhea 13236; KEGG R02147; MetaNetX MNXR103345

9. xanthine phosphoribosyltransferase, EC 2.4.2.22, 2.4.2.8
   5-Phospho-alpha-D-ribose 1-diphosphate + Xanthine -> Diphosphate + Xanthosine 5-phosphate  (cytosol)
   Genes: MUS_RS00390 or MUS_RS11555
   KEGG R02142; MetaNetX MNXR105243

10. Xanthine:NAD+ Oxidoreductase, EC 1.17.1.4
   H2O + NAD+ + Xanthine -> H+ + NADH + Urate  (cytosol)
   Genes: MUS_RS20255 and MUS_RS20260 and MUS_RS20250
   MetaNetX MNXR5348

Genes: MUS_RS03310, MUS_RS03305, MUS_RS16475, MUS_RS04660, MUS_RS03900, MUS_RS12200, MUS_RS01090, MUS_RS00390, MUS_RS11555, MUS_RS20255, MUS_RS20260, MUS_RS20250

Subsystem: Purine catabolism